KBase model GCF_000953135.1: Valine, leucine and isoleucine degradation
Organism: Legionella fallonii LLAP-10
23 reactions and 21 genes.
The model file names no subsystems; reactions are grouped by the subsystem or pathway that their identifiers have in BiGG, VMH, KEGG or MetaCyc, so a group may be only a fragment of its pathway.

reaction | equation | compartment | EC | gene rule | PMID
rxn02933_c0: (2S,3S)-3-hydroxy-2-methylbutanoyl-CoA:NAD+ oxidoreductase | NAD + 2-methyl-3-hydroxy-butyryl-CoA ⇌ NADH + H+ + 2-Methylacetoacetyl-CoA | cytosol | 1.1.1.178, 1.1.1.35 | LFA_RS07405 and LFA_RS05735 | -
rxn00676_c0: acetyl-CoA:propanoyl-CoA 2-C-acetyltransferase | Acetyl-CoA + Propionyl-CoA ⇌ CoA + 2-Methylacetoacetyl-CoA | cytosol | 2.3.1.16, 2.3.1.9 | LFA_RS08840 and LFA_RS00225 and LFA_RS07410 and LFA_RS00170 and LFA_RS05740 | -
rxn01925_c0: 2-methylpropanoyl-CoA:enzyme N6-(dihydrolipoyl)lysine S-(2-methylpropanoyl)transferase | Dihydrolipoamide + Isobutyryl-CoA ⇌ CoA + S-(2-Methylpropionyl)-dihydrolipoamide | cytosol | 2.3.1.168 | LFA_RS07260 | -
rxn07431_c0: rxn07431 | Lipoamide + 2-Methyl-1-hydroxypropyl-TPP ⇌ TPP + S-(2-Methylpropionyl)-dihydrolipoamide | cytosol | 1.2.4.4 | LFA_RS07250 and LFA_RS11375 and LFA_RS07255 | -
rxn07434_c0: rxn07434 | TPP + H+ + 3MOP ⇌ CO2 + 2-Methyl-1-hydroxybutyl-TPP | cytosol | 1.2.4.4 | LFA_RS07250 and LFA_RS11375 and LFA_RS07255 | -
rxn07435_c0: rxn07435 | Lipoamide + 2-Methyl-1-hydroxybutyl-TPP ⇌ TPP + S-(2-Methylbutanoyl)-dihydrolipoamide-E | cytosol | 1.2.4.4 | LFA_RS07250 and LFA_RS11375 and LFA_RS07255 | -
rxn07433_c0: rxn07433 | Lipoamide + 3-Methyl-1-hydroxybutyl-TPP ⇌ TPP + S-(3-Methylbutanoyl)-dihydrolipoamide-E | cytosol | 1.2.4.4 | LFA_RS07250 and LFA_RS11375 and LFA_RS07255 | -
rxn07430_c0: rxn07430 | TPP + H+ + 3-Methyl-2-oxobutanoate → CO2 + 2-Methyl-1-hydroxypropyl-TPP | cytosol | 1.2.4.4 | LFA_RS07250 and LFA_RS11375 and LFA_RS07255 | -
rxn07432_c0: rxn07432 | TPP + H+ + 4MOP ⇌ CO2 + 3-Methyl-1-hydroxybutyl-TPP | cytosol | 1.2.4.4 | LFA_RS07250 and LFA_RS11375 and LFA_RS07255 | -
rxn06586_c0: 3-methylbutanoyl-CoA:enzyme N6-(dihydrolipoyl)lysine S-(3-methylbutanoyl)transferase | Dihydrolipoamide + Isovaleryl-CoA ⇌ CoA + S-(3-Methylbutanoyl)-dihydrolipoamide-E | cytosol | 2.3.1.168 | LFA_RS07260 | -
rxn06335_c0: (S)-2-methylbutanoyl-CoA:enzyme N6-(dihydrolipoyl)lysine S-(2-methylbutanoyl)transferase | Dihydrolipoamide + 2-Methylbutyryl-CoA ⇌ CoA + S-(2-Methylbutanoyl)-dihydrolipoamide-E | cytosol | 2.3.1.168 | LFA_RS07260 | -
rxn01504_c0: (S)-3-Hydroxy-3-methylglutaryl-CoA hydro-lyase (trans-3-methylglutaconyl-CoA-forming) | HMG-CoA ⇌ H2O + 3-Methylglutaconyl-CoA | cytosol | 4.2.1.18 | LFA_RS08860 | -
rxn02889_c0: 3-Methylcrotonoyl-CoA:carbon-dioxide ligase (ADP-forming) | ATP + H2CO3 + Dimethylacryloyl-CoA ⇌ ADP + Phosphate + H+ + 3-Methylglutaconyl-CoA | cytosol | 6.4.1.4 | LFA_RS08865 or LFA_RS08855 | -
rxn01575_c0: L-Isoleucine:2-oxoglutarate aminotransferase | 2-Oxoglutarate + L-Isoleucine ⇌ L-Glutamate + 3MOP | cytosol | 2.6.1.42 | LFA_RS18835 and LFA_RS07010 | -
rxn00903_c0: L-Valine:2-oxoglutarate aminotransferase | 2-Oxoglutarate + L-Valine ⇌ L-Glutamate + 3-Methyl-2-oxobutanoate | cytosol | 2.6.1.42, 2.6.1.6 | LFA_RS07010 and LFA_RS18835 | -
rxn00806_c0: L-Leucine:2-oxoglutarate aminotransferase | 2-Oxoglutarate + L-Leucine ⇌ L-Glutamate + 4MOP | cytosol | 2.6.1.42, 2.6.1.6, 2.6.1.67 | LFA_RS18835 and LFA_RS07010 | -
rxn00804_c0: L-leucine:NAD+ oxidoreductase(deaminating) | H2O + NAD + L-Leucine ⇌ NADH + NH3 + H+ + 4MOP | cytosol | 1.4.1.9 | LFA_RS13020 | -
rxn01045_c0: L-Valine:NAD+ oxidoreductase(deaminating) | H2O + NAD + L-Valine ⇌ NADH + NH3 + H+ + 3-Methyl-2-oxobutanoate | cytosol | 1.4.1.-, 1.4.1.23, 1.4.1.9 | LFA_RS13020 | -
rxn02949_c0: (S)-3-Hydroxyisobutyryl-CoA hydro-lyase | H2O + Methacrylyl-CoA ⇌ (S)-3-Hydroxyisobutyryl-CoA | cytosol | 4.2.1.17 | LFA_RS07405 and LFA_RS04150 | -
rxn03433_c0: (S)-3-Hydroxyisobutyryl-CoA hydrolase | H2O + (S)-3-Hydroxyisobutyryl-CoA → CoA + H+ + 3-Hydroxyisobutyrate | cytosol | 3.1.2.4 | LFA_RS04155 | -
rxn02934_c0: (2S,3S)-3-Hydroxy-2-methylbutanoyl-CoA hydro-liase | 2-methyl-3-hydroxy-butyryl-CoA ⇌ H2O + Tiglyl-CoA | cytosol | 4.2.1.17 | (LFA_RS07405 and LFA_RS04150) or LFA_RS05735 | -
rxn02270_c0: Branched-chain acyl-CoA dehydrogenase | FADH2 + Tiglyl-CoA → FAD + H+ + 2-Methylbutyryl-CoA | cytosol | 1.3.99.12 | LFA_RS10385 | -
rxn02866_c0: 3-Methylbutanoyl-CoA:(acceptor) 2,3-oxidoreductase | FADH2 + Dimethylacryloyl-CoA → FAD + H+ + Isovaleryl-CoA | cytosol | 1.3.8.4, 1.3.99.10, 1.3.99.3 | LFA_RS08835 | -